One subsystem of Gut microbiome atlas model msp_0884, a genome-scale metabolic model of Veillonella atypica (metagenomic species pangenome msp_0884): 5 reactions.
The model file names no subsystems; reactions are grouped by the subsystem or pathway that their identifiers have in BiGG, VMH, KEGG or MetaCyc, so a group may be only a fragment of its pathway.

- NH3 + L-Glutamate -> 2 H2O + H+ + 4-Amino-4-cyanobutanoic acid in the cytosol. gamma-Amino-gamma-cyanobutanoate aminohydrolase (EC 3.5.5.1), no gene assigned.
- H2O + (R)-Amygdalin -> D-Glucose + (R)-Prunasin in the cytosol. amygdalin beta-glucosidase (EC 3.2.1.117), no gene assigned.
- H2O + (R)-Prunasin -> D-Glucose + Mandelonitrile in the cytosol. (R)-Prunasin beta-D-glucohydrolase (EC 3.2.1.118), no gene assigned.
- NH3 + Alanine -> 2 H2O + H+ + alpha-Aminopropiononitrile in the cytosol. alpha-Aminopropiononitrile aminohydrolase (EC 3.5.5.1), no gene assigned.
- NH3 + L-Alanine -> 2 H2O + H+ + alpha-Aminopropiononitrile in the cytosol. nitrilase (EC 3.5.5.1), no gene assigned.

Subsystem: Cyanoamino acid metabolism